One subsystem of AGORA2 Escherichia coli KTE138, a genome-scale metabolic model of Escherichia coli KTE138, version 2.01: 1156 reactions (part 2 of 6).

- 2-Oxoglutarate [extracellular space] <=> 2-Oxoglutarate [periplasm]. 2-Oxoglutarate diffusion extracellular to periplasm, no gene assigned.
- 2-Oxoglutarate [periplasm] + H+ [periplasm] <=> 2-Oxoglutarate [cytosol] + H+ [cytosol]. 2-oxoglutarate reversible transport via symport, periplasmatic, no gene assigned.
- L-alanyl-L-aspartate [extracellular space] <=> L-alanyl-L-aspartate [periplasm]. L-alanyl-L-aspartate diffusion extracellular to periplasm, no gene assigned.
- L-alanyl-L-aspartate [periplasm] + ATP [cytosol] + H2O [cytosol] => ADP [cytosol] + L-alanyl-L-aspartate [cytosol] + H+ [cytosol] + phosphate [cytosol]. L-alanyl-L-aspartate transport via ABC system, periplasmatic, no gene assigned.
- L-alanyl-L-glutamine [extracellular space] <=> L-alanyl-L-glutamine [periplasm]. L-alanyl-L-glutamine diffusion extracellular to periplasm, no gene assigned.
- L-alanyl-L-glutamine [periplasm] + ATP [cytosol] + H2O [cytosol] => ADP [cytosol] + L-alanyl-L-glutamine [cytosol] + H+ [cytosol] + phosphate [cytosol]. L-alanyl-L-glutamine transport via ABC system, periplasmatic, no gene assigned.
- L-alanyl-L-glutamate [extracellular space] <=> L-alanyl-L-glutamate [periplasm]. L-alanyl-L-glutamate diffusion extracellular to periplasm, no gene assigned.
- L-alanyl-L-glutamate [periplasm] + ATP [cytosol] + H2O [cytosol] => ADP [cytosol] + L-alanyl-L-glutamate [cytosol] + H+ [cytosol] + phosphate [cytosol]. L-alanyl-L-glutamate transport via ABC system, periplasmatic, no gene assigned.
- L-alanylglycine [extracellular space] <=> L-alanylglycine [periplasm]. L-alanylglycine diffusion extracellular to periplasm, no gene assigned.
- L-alanylglycine [periplasm] + ATP [cytosol] + H2O [cytosol] => ADP [cytosol] + L-alanylglycine [cytosol] + H+ [cytosol] + phosphate [cytosol]. L-alanylglycine transport via ABC system, periplasmatic, no gene assigned.
- L-alanyl-L-histidine [extracellular space] <=> L-alanyl-L-histidine [periplasm]. L-alanyl-L-histidine diffusion extracellular to periplasm, no gene assigned.
- L-alanyl-L-histidine [periplasm] + ATP [cytosol] + H2O [cytosol] => ADP [cytosol] + L-alanyl-L-histidine [cytosol] + H+ [cytosol] + phosphate [cytosol]. L-alanyl-L-histidine transport via ABC system, periplasmatic, no gene assigned.
- L-alanyl-L-leucine [extracellular space] <=> L-alanyl-L-leucine [periplasm]. L-alanyl-L-leucine diffusion extracellular to periplasm, no gene assigned.
- L-alanyl-L-leucine [periplasm] + ATP [cytosol] + H2O [cytosol] => ADP [cytosol] + L-alanyl-L-leucine [cytosol] + H+ [cytosol] + phosphate [cytosol]. L-alanyl-L-leucine transport via ABC system, periplasmatic, no gene assigned.
- L-alanyl-L-threonine [extracellular space] <=> L-alanyl-L-threonine [periplasm]. L-alanyl-L-threonine diffusion extracellular to periplasm, no gene assigned.
- L-alanyl-L-threonine [periplasm] + ATP [cytosol] + H2O [cytosol] => ADP [cytosol] + L-alanyl-L-threonine [cytosol] + H+ [cytosol] + phosphate [cytosol]. L-alanyl-L-threonine transport via ABC system, periplasmatic, no gene assigned.
- D-alanine [extracellular space] <=> D-alanine [periplasm]. D-alanine diffusion extracellular to periplasm, no gene assigned.
- D-alanine [periplasm] + H+ [periplasm] <=> D-alanine [cytosol] + H+ [cytosol]. D-Alanine Transport via Proton Symport, periplasmatic, no gene assigned.
- L-alanine [extracellular space] <=> L-alanine [periplasm]. L-alanine diffusion extracellular to periplasm, no gene assigned.
- L-alanine [periplasm] <=> L-alanine [cytosol]. Transport of Alanine via Pat4, periplasmatic, no gene assigned.
- L-alanine [periplasm] + H+ [periplasm] => L-alanine [cytosol] + H+ [cytosol]. L-alanine transport in via proton symport, periplasmatic, no gene assigned.
- Allantoin [extracellular space] <=> Allantoin [periplasm]. Allantoin diffusion extracellular to periplasm, no gene assigned.
- Allantoin [periplasm] + H+ [periplasm] <=> Allantoin [cytosol] + H+ [cytosol]. Allatoin transport in via proton symport, periplasmatic, no gene assigned.
- 4-Hydroxyalprazolam Glucuronide [extracellular space] <=> 4-Hydroxyalprazolam Glucuronide [periplasm]. 4-Hydroxyalprazolam Glucuronide diffusion extracellular to periplasm, no gene assigned.
- 4-Hydroxyalprazolam Glucuronide [periplasm] + H+ [periplasm] => 4-Hydroxyalprazolam Glucuronide [cytosol] + H+ [cytosol]. Glucuronate transport in via proton symport 4-Hydroxyalprazolam Glucuronide, periplasmatic, no gene assigned.
- 4-Hydroxyalprazolam [cytosol] => 4-Hydroxyalprazolam [periplasm]. beta-glucuronidase reaction product export 4-Hydroxyalprazolam, periplasmatic, no gene assigned.
- 4-Hydroxyalprazolam [extracellular space] <=> 4-Hydroxyalprazolam [periplasm]. 4-Hydroxyalprazolam diffusion extracellular to periplasm, no gene assigned.
- Alpha-Hydroxyalprazolam Glucuronide [extracellular space] <=> Alpha-Hydroxyalprazolam Glucuronide [periplasm]. Alpha-Hydroxyalprazolam Glucuronide diffusion extracellular to periplasm, no gene assigned.
- Alpha-Hydroxyalprazolam Glucuronide [periplasm] + H+ [periplasm] => Alpha-Hydroxyalprazolam Glucuronide [cytosol] + H+ [cytosol]. Glucuronate transport in via proton symport Alpha-Hydroxyalprazolam Glucuronide, periplasmatic, no gene assigned.
- Alpha-Hydroxyalprazolam [cytosol] => Alpha-Hydroxyalprazolam [periplasm]. beta-glucuronidase reaction product export Alpha-Hydroxyalprazolam, periplasmatic, no gene assigned.
- Alpha-Hydroxyalprazolam [extracellular space] <=> Alpha-Hydroxyalprazolam [periplasm]. Alpha-Hydroxyalprazolam diffusion extracellular to periplasm, no gene assigned.
- Desmethylalfentanil Glucuronide (AM14 Glucuronide) [extracellular space] <=> Desmethylalfentanil Glucuronide (AM14 Glucuronide) [periplasm]. Desmethylalfentanil Glucuronide (AM14 Glucuronide) diffusion extracellular to periplasm, no gene assigned.
- Desmethylalfentanil Glucuronide (AM14 Glucuronide) [periplasm] + H+ [periplasm] => Desmethylalfentanil Glucuronide (AM14 Glucuronide) [cytosol] + H+ [cytosol]. Glucuronate transport in via proton symport Desmethylalfentanil Glucuronide (AM14 Glucuronide), periplasmatic, no gene assigned.
- Desmethylalfentanil (AM14) [cytosol] => Desmethylalfentanil (AM14) [periplasm]. beta-glucuronidase reaction product export Desmethylalfentanil (AM14), periplasmatic, no gene assigned.
- Desmethylalfentanil (AM14) [extracellular space] <=> Desmethylalfentanil (AM14) [periplasm]. Desmethylalfentanil (AM14) diffusion extracellular to periplasm, no gene assigned.
- AM1c (cyclosporine) [cytosol] => AM1c (cyclosporine) [periplasm]. beta-glucuronidase reaction product export AM1c (cyclosporine), periplasmatic, no gene assigned.
- AM1c (cyclosporine) [extracellular space] <=> AM1c (cyclosporine) [periplasm]. AM1c (cyclosporine) diffusion extracellular to periplasm, no gene assigned.
- AM1c-glucuronide (cyclosporine) [extracellular space] <=> AM1c-glucuronide (cyclosporine) [periplasm]. AM1c-glucuronide (cyclosporine) diffusion extracellular to periplasm, no gene assigned.
- AM1c-glucuronide (cyclosporine) [periplasm] + H+ [periplasm] => AM1c-glucuronide (cyclosporine) [cytosol] + H+ [cytosol]. Glucuronate transport in via proton symport AM1c-glucuronide (cyclosporine), periplasmatic, no gene assigned.
- N-(4-Hydroxyphenyl)Propanamide Glucuronide (AM5 Glucuronide) [extracellular space] <=> N-(4-Hydroxyphenyl)Propanamide Glucuronide (AM5 Glucuronide) [periplasm]. N-(4-Hydroxyphenyl)Propanamide Glucuronide (AM5 Glucuronide) diffusion extracellular to periplasm, no gene assigned.
- N-(4-Hydroxyphenyl)Propanamide Glucuronide (AM5 Glucuronide) [periplasm] + H+ [periplasm] => N-(4-Hydroxyphenyl)Propanamide Glucuronide (AM5 Glucuronide) [cytosol] + H+ [cytosol]. Glucuronate transport in via proton symport N-(4-Hydroxyphenyl)Propanamide Glucuronide (AM5 Glucuronide), periplasmatic, no gene assigned.
- N-(4-Hydroxyphenyl)Propanamide (AM5) [cytosol] => N-(4-Hydroxyphenyl)Propanamide (AM5) [periplasm]. beta-glucuronidase reaction product export N-(4-Hydroxyphenyl)Propanamide (AM5), periplasmatic, no gene assigned.
- N-(4-Hydroxyphenyl)Propanamide (AM5) [extracellular space] <=> N-(4-Hydroxyphenyl)Propanamide (AM5) [periplasm]. N-(4-Hydroxyphenyl)Propanamide (AM5) diffusion extracellular to periplasm, no gene assigned.
- Desmethylnoralfentanil Glucuronide (AM6 Glucuronide) [extracellular space] <=> Desmethylnoralfentanil Glucuronide (AM6 Glucuronide) [periplasm]. Desmethylnoralfentanil Glucuronide (AM6 Glucuronide) diffusion extracellular to periplasm, no gene assigned.
- Desmethylnoralfentanil Glucuronide (AM6 Glucuronide) [periplasm] + H+ [periplasm] => Desmethylnoralfentanil Glucuronide (AM6 Glucuronide) [cytosol] + H+ [cytosol]. Glucuronate transport in via proton symport Desmethylnoralfentanil Glucuronide (AM6 Glucuronide), periplasmatic, no gene assigned.
- Desmethylnoralfentanil (AM6) [cytosol] => Desmethylnoralfentanil (AM6) [periplasm]. beta-glucuronidase reaction product export Desmethylnoralfentanil (AM6), periplasmatic, no gene assigned.
- Desmethylnoralfentanil (AM6) [extracellular space] <=> Desmethylnoralfentanil (AM6) [periplasm]. Desmethylnoralfentanil (AM6) diffusion extracellular to periplasm, no gene assigned.
- Carboxylamiodarone Glucuronide (M19) [extracellular space] <=> Carboxylamiodarone Glucuronide (M19) [periplasm]. Carboxylamiodarone Glucuronide (M19) diffusion extracellular to periplasm, no gene assigned.
- Carboxylamiodarone Glucuronide (M19) [periplasm] + H+ [periplasm] => Carboxylamiodarone Glucuronide (M19) [cytosol] + H+ [cytosol]. Glucuronate transport in via proton symport Carboxylamiodarone Glucuronide (M19), periplasmatic, no gene assigned.
- Carboxylamiodarone (M12) [cytosol] => Carboxylamiodarone (M12) [periplasm]. beta-glucuronidase reaction product export Carboxylamiodarone (M12), periplasmatic, no gene assigned.
- Carboxylamiodarone (M12) [extracellular space] <=> Carboxylamiodarone (M12) [periplasm]. Carboxylamiodarone (M12) diffusion extracellular to periplasm, no gene assigned.
- Amiodarone Glucuronide (M16) [extracellular space] <=> Amiodarone Glucuronide (M16) [periplasm]. Amiodarone Glucuronide (M16) diffusion extracellular to periplasm, no gene assigned.
- Amiodarone Glucuronide (M16) [periplasm] + H+ [periplasm] => Amiodarone Glucuronide (M16) [cytosol] + H+ [cytosol]. Glucuronate transport in via proton symport Amiodarone Glucuronide (M16), periplasmatic, no gene assigned.
- Amiodarone [cytosol] => Amiodarone [periplasm]. beta-glucuronidase reaction product export Amiodarone, periplasmatic, no gene assigned.
- Amiodarone [extracellular space] <=> Amiodarone [periplasm]. Amiodarone diffusion extracellular to periplasm, no gene assigned.
- Amantadine M6 Glucuronide [extracellular space] <=> Amantadine M6 Glucuronide [periplasm]. Amantadine M6 Glucuronide diffusion extracellular to periplasm, no gene assigned.
- Amantadine M6 Glucuronide [periplasm] + H+ [periplasm] => Amantadine M6 Glucuronide [cytosol] + H+ [cytosol]. Glucuronate transport in via proton symport Amantadine M6 Glucuronide, periplasmatic, no gene assigned.
- Oxidation Product Of M3 M6 [cytosol] => Oxidation Product Of M3 M6 [periplasm]. beta-glucuronidase reaction product export Oxidation Product Of M3 M6, periplasmatic, no gene assigned.
- Oxidation Product Of M3 M6 [extracellular space] <=> Oxidation Product Of M3 M6 [periplasm]. Oxidation Product Of M3 M6 diffusion extracellular to periplasm, no gene assigned.
- 4-Aminobenzoylglycine Glucuronide [extracellular space] <=> 4-Aminobenzoylglycine Glucuronide [periplasm]. 4-Aminobenzoylglycine Glucuronide diffusion extracellular to periplasm, no gene assigned.
- 4-Aminobenzoylglycine Glucuronide [periplasm] + H+ [periplasm] => 4-Aminobenzoylglycine Glucuronide [cytosol] + H+ [cytosol]. Glucuronate transport in via proton symport 4-Aminobenzoylglycine Glucuronide, periplasmatic, no gene assigned.
- 4-Aminobenzoylglycine [cytosol] => 4-Aminobenzoylglycine [periplasm]. beta-glucuronidase reaction product export 4-Aminobenzoylglycine, periplasmatic, no gene assigned.
- 4-Aminobenzoylglycine [extracellular space] <=> 4-Aminobenzoylglycine [periplasm]. 4-Aminobenzoylglycine diffusion extracellular to periplasm, no gene assigned.
- 7-Amino Nitrozepam [extracellular space] <=> 7-Amino Nitrozepam [periplasm]. 7-Amino Nitrozepam diffusion extracellular to periplasm, no gene assigned.
- L-arabinose [extracellular space] <=> L-arabinose [periplasm]. L-arabinose diffusion extracellular to periplasm, no gene assigned.
- L-arabinose [periplasm] + ATP [cytosol] + H2O [cytosol] => ADP [cytosol] + L-arabinose [cytosol] + H+ [cytosol] + phosphate [cytosol]. L-arabinose transport via ABC system, periplasmatic (EC 3.6.3.17), no gene assigned.
- L-arabinose [periplasm] + H+ [periplasm] <=> L-arabinose [cytosol] + H+ [cytosol]. L-arabinose transport via proton symport, periplasmatic, no gene assigned.
- Arbutin [extracellular space] <=> Arbutin [periplasm]. Arbutin diffusion extracellular to periplasm, no gene assigned.
- Arbutin [periplasm] + Phosphoenolpyruvate [cytosol] => Arbutin 6-phosphate [cytosol] + Pyruvate [cytosol]. arbutin transport via PEP:Pyr PTS, periplasmatic, no gene assigned.
- L-arginine [extracellular space] <=> L-arginine [periplasm]. L-arginine diffusion extracellular to periplasm, no gene assigned.
- L-arginine [periplasm] + Ornithine [cytosol] <=> L-arginine [cytosol] + Ornithine [periplasm]. Y+Lat2 Utilized Transport, periplasmatic, no gene assigned.
- ATP [cytosol] + H2O [cytosol] + Ornithine [periplasm] => ADP [cytosol] + H+ [cytosol] + Ornithine [cytosol] + phosphate [cytosol]. ornithine transport via ABC system, periplasmatic (EC 3.6.3.21), no gene assigned.
- Ornithine [cytosol] + Putrescine [periplasm] <=> Ornithine [periplasm] + Putrescine [cytosol]. putrescine/ornithine antiporter, periplasmatic, no gene assigned.
- Ornithine [extracellular space] <=> Ornithine [periplasm]. Ornithine diffusion extracellular to periplasm, no gene assigned.
- Putrescine [cytosol] => Putrescine [periplasm]. putrescine excretion (cytosol to extracellular), periplasmatic, no gene assigned.
- ATP [cytosol] + H2O [cytosol] + Putrescine [periplasm] => ADP [cytosol] + H+ [cytosol] + phosphate [cytosol] + Putrescine [cytosol]. Putrescine-ABC transport, periplasmatic (EC 3.6.3.31), no gene assigned.
- H+ [periplasm] + Putrescine [periplasm] => H+ [cytosol] + Putrescine [cytosol]. putrescine transport in via proton symport, periplasmatic, no gene assigned.
- Putrescine [extracellular space] <=> Putrescine [periplasm]. Putrescine diffusion extracellular to periplasm, no gene assigned.
- L-asparagine [extracellular space] <=> L-asparagine [periplasm]. L-asparagine diffusion extracellular to periplasm, no gene assigned.
- L-asparagine [periplasm] + H+ [periplasm] <=> L-asparagine [cytosol] + H+ [cytosol]. L-asparagine reversible transport via proton symport, periplasmatic, no gene assigned.
- arsenite [extracellular space] <=> arsenite [periplasm]. arsenite diffusion extracellular to periplasm, no gene assigned.
- arsenite [periplasm] <=> arsenite [cytosol]. arsenite transport via diffusion, periplasmatic, no gene assigned.
- arsenate [extracellular space] <=> arsenate [periplasm]. arsenate diffusion extracellular to periplasm, no gene assigned.
- arsenate [periplasm] <=> arsenate [cytosol]. Arsenate transport via permease, periplasmatic, no gene assigned.
- L-aspartate [extracellular space] <=> L-aspartate [periplasm]. L-aspartate diffusion extracellular to periplasm, no gene assigned.
- L-aspartate [periplasm] + ATP [cytosol] + H2O [cytosol] => ADP [cytosol] + L-aspartate [cytosol] + H+ [cytosol] + phosphate [cytosol]. L-aspartate transport via ABC system, periplasmatic (EC 3.6.3.21), no gene assigned.
- L-aspartate [periplasm] + 2 H+ [periplasm] => L-aspartate [cytosol] + 2 H+ [cytosol]. Aspartate transport via proton symport (2 H) irreversible, periplasmatic, no gene assigned.
- L-aspartate [periplasm] + 3 H+ [periplasm] => L-aspartate [cytosol] + 3 H+ [cytosol]. L-asparate transport via proton symport (3 H), periplasmatic, no gene assigned.
- atorvastatin-acid [cytosol] => atorvastatin-acid [periplasm]. beta-glucuronidase reaction product export atorvastatin-acid, periplasmatic, no gene assigned.
- atorvastatin-acid [extracellular space] <=> atorvastatin-acid [periplasm]. atorvastatin-acid diffusion extracellular to periplasm, no gene assigned.
- atorvastatin-acyl-glucuronide / G2 [extracellular space] <=> atorvastatin-acyl-glucuronide / G2 [periplasm]. atorvastatin-acyl-glucuronide / G2 diffusion extracellular to periplasm, no gene assigned.
- atorvastatin-acyl-glucuronide / G2 [periplasm] + H+ [periplasm] => atorvastatin-acyl-glucuronide / G2 [cytosol] + H+ [cytosol]. Glucuronate transport in via proton symport atorvastatin-acyl-glucuronide / G2, periplasmatic, no gene assigned.
- atorvastatin-ether-glucuronide -G1 [extracellular space] <=> atorvastatin-ether-glucuronide -G1 [periplasm]. atorvastatin-ether-glucuronide -G1 diffusion extracellular to periplasm, no gene assigned.
- atorvastatin-ether-glucuronide -G1 [periplasm] + H+ [periplasm] => atorvastatin-ether-glucuronide -G1 [cytosol] + H+ [cytosol]. Glucuronate transport in via proton symport atorvastatin-ether-glucuronide -G1, periplasmatic, no gene assigned.
- atorvastatin-lactone-ether-glucuronide / G3 [extracellular space] <=> atorvastatin-lactone-ether-glucuronide / G3 [periplasm]. atorvastatin-lactone-ether-glucuronide / G3 diffusion extracellular to periplasm, no gene assigned.
- atorvastatin-lactone-ether-glucuronide / G3 [periplasm] + H+ [periplasm] => atorvastatin-lactone-ether-glucuronide / G3 [cytosol] + H+ [cytosol]. Glucuronate transport in via proton symport atorvastatin-lactone-ether-glucuronide / G3, periplasmatic, no gene assigned.
- atorvastatin-lactone [cytosol] => atorvastatin-lactone [periplasm]. beta-glucuronidase reaction product export atorvastatin-lactone, periplasmatic, no gene assigned.
- atorvastatin-lactone [extracellular space] <=> atorvastatin-lactone [periplasm]. atorvastatin-lactone diffusion extracellular to periplasm, no gene assigned.
- Bis-(P-Hydroxy-Phenyl)-Pyridyl-2-Methane Glucuronide [extracellular space] <=> Bis-(P-Hydroxy-Phenyl)-Pyridyl-2-Methane Glucuronide [periplasm]. Bis-(P-Hydroxy-Phenyl)-Pyridyl-2-Methane Glucuronide diffusion extracellular to periplasm, no gene assigned.
- Bis-(P-Hydroxy-Phenyl)-Pyridyl-2-Methane Glucuronide [periplasm] + H+ [periplasm] => Bis-(P-Hydroxy-Phenyl)-Pyridyl-2-Methane Glucuronide [cytosol] + H+ [cytosol]. Glucuronate transport in via proton symport Bis-(P-Hydroxy-Phenyl)-Pyridyl-2-Methane Glucuronide, periplasmatic, no gene assigned.
- (Bis-(P-Hydroxyphenyl)-Pyridyl-2-Methane [cytosol] => (Bis-(P-Hydroxyphenyl)-Pyridyl-2-Methane [periplasm]. beta-glucuronidase reaction product export (Bis-(P-Hydroxyphenyl)-Pyridyl-2-Methane, periplasmatic, no gene assigned.
- (Bis-(P-Hydroxyphenyl)-Pyridyl-2-Methane [extracellular space] <=> (Bis-(P-Hydroxyphenyl)-Pyridyl-2-Methane [periplasm]. (Bis-(P-Hydroxyphenyl)-Pyridyl-2-Methane diffusion extracellular to periplasm, no gene assigned.
- BILR 355 [cytosol] => BILR 355 [periplasm]. beta-glucuronidase reaction product export BILR 355, periplasmatic, no gene assigned.
- BILR 355 [extracellular space] <=> BILR 355 [periplasm]. BILR 355 diffusion extracellular to periplasm, no gene assigned.
- BILR M10 [extracellular space] <=> BILR M10 [periplasm]. BILR M10 diffusion extracellular to periplasm, no gene assigned.
- BILR M10 [periplasm] + H+ [periplasm] => BILR M10 [cytosol] + H+ [cytosol]. Glucuronate transport in via proton symport BILR M10, periplasmatic, no gene assigned.
- BILR M12 [extracellular space] <=> BILR M12 [periplasm]. BILR M12 diffusion extracellular to periplasm, no gene assigned.
- BILR M12 [periplasm] + H+ [periplasm] => BILR M12 [cytosol] + H+ [cytosol]. Glucuronate transport in via proton symport BILR M12, periplasmatic, no gene assigned.
- BILR M14 [cytosol] => BILR M14 [periplasm]. beta-glucuronidase reaction product export BILR M14, periplasmatic, no gene assigned.
- BILR M14 [extracellular space] <=> BILR M14 [periplasm]. BILR M14 diffusion extracellular to periplasm, no gene assigned.
- BILR M15 [extracellular space] <=> BILR M15 [periplasm]. BILR M15 diffusion extracellular to periplasm, no gene assigned.
- BILR M15 [periplasm] + H+ [periplasm] => BILR M15 [cytosol] + H+ [cytosol]. Glucuronate transport in via proton symport BILR M15, periplasmatic, no gene assigned.
- BILR M16 [extracellular space] <=> BILR M16 [periplasm]. BILR M16 diffusion extracellular to periplasm, no gene assigned.
- BILR M16 [periplasm] + H+ [periplasm] => BILR M16 [cytosol] + H+ [cytosol]. Glucuronate transport in via proton symport BILR M16, periplasmatic, no gene assigned.
- BILR M7 [cytosol] => BILR M7 [periplasm]. beta-glucuronidase reaction product export BILR M7, periplasmatic, no gene assigned.
- BILR M7 [extracellular space] <=> BILR M7 [periplasm]. BILR M7 diffusion extracellular to periplasm, no gene assigned.
- Bosentan Glucuronide [extracellular space] <=> Bosentan Glucuronide [periplasm]. Bosentan Glucuronide diffusion extracellular to periplasm, no gene assigned.
- Bosentan Glucuronide [periplasm] + H+ [periplasm] => Bosentan Glucuronide [cytosol] + H+ [cytosol]. Glucuronate transport in via proton symport Bosentan Glucuronide, periplasmatic, no gene assigned.
- Bosentan [cytosol] => Bosentan [periplasm]. beta-glucuronidase reaction product export Bosentan, periplasmatic, no gene assigned.
- Bosentan [extracellular space] <=> Bosentan [periplasm]. Bosentan diffusion extracellular to periplasm, no gene assigned.
- Biotin [extracellular space] <=> Biotin [periplasm]. Biotin diffusion extracellular to periplasm, no gene assigned.
- Biotin [periplasm] <=> Biotin [cytosol]. Biotin uptake via permease (reversible), periplasmatic, no gene assigned.
- butanesulfonate [extracellular space] <=> butanesulfonate [periplasm]. butanesulfonate diffusion extracellular to periplasm, no gene assigned.
- ATP [cytosol] + butanesulfonate [periplasm] + H2O [cytosol] => ADP [cytosol] + butanesulfonate [cytosol] + H+ [cytosol] + phosphate [cytosol]. butanesulfonate transport via ABC system, periplasmatic, no gene assigned.
- Benzamide [periplasm] + H+ [periplasm] <=> Benzamide [cytosol] + H+ [cytosol]. Benzamide transport via proton symport, periplasm, no gene assigned.
- Benzoic Acid Glucuronide [extracellular space] <=> Benzoic Acid Glucuronide [periplasm]. Benzoic Acid Glucuronide diffusion extracellular to periplasm, no gene assigned.
- Benzoic Acid Glucuronide [periplasm] + H+ [periplasm] => Benzoic Acid Glucuronide [cytosol] + H+ [cytosol]. Glucuronate transport in via proton symport Benzoic Acid Glucuronide, periplasmatic, no gene assigned.
- benzoate [cytosol] => benzoate [periplasm]. beta-glucuronidase reaction product export Benzoate, periplasmatic, no gene assigned.
- benzoate [extracellular space] <=> benzoate [periplasm]. benzoate diffusion extracellular to periplasm, no gene assigned.
- chenodeoxycholate [extracellular space] <=> chenodeoxycholate [periplasm]. chenodeoxycholate diffusion extracellular to periplasm, no gene assigned.
- chenodeoxycholate [periplasm] + H+ [periplasm] <=> chenodeoxycholate [cytosol] + H+ [cytosol]. Bile acid transport, chenodeoxycholate, periplasmatic, no gene assigned.
- calcium(2+) [extracellular space] <=> calcium(2+) [periplasm]. calcium(2+) diffusion extracellular to periplasm (EC 3.6.3.8), no gene assigned.
- calcium(2+) [periplasm] + H+ [cytosol] => calcium(2+) [cytosol] + H+ [periplasm]. Calcium transport via proton antiport, irreversible, periplasmatic, no gene assigned.
- S-carboxy ibuprofen glucuronide [extracellular space] <=> S-carboxy ibuprofen glucuronide [periplasm]. S-carboxy ibuprofen glucuronide diffusion extracellular to periplasm, no gene assigned.
- S-carboxy ibuprofen glucuronide [periplasm] + H+ [periplasm] => S-carboxy ibuprofen glucuronide [cytosol] + H+ [cytosol]. Glucuronate transport in via proton symport (in),S-carboxy ibuprofen glucuronide, periplasmatic, no gene assigned.
- S-carboxy ibuprofen [cytosol] => S-carboxy ibuprofen [periplasm]. beta-glucuronidase reaction product export,S-carboxy ibuprofen, periplasmatic, no gene assigned.
- S-carboxy ibuprofen [extracellular space] <=> S-carboxy ibuprofen [periplasm]. S-carboxy ibuprofen diffusion extracellular to periplasm, no gene assigned.
- Cob(I)alamin [extracellular space] <=> Cob(I)alamin [periplasm]. Cob(I)alamin diffusion extracellular to periplasm, no gene assigned.
- ATP [cytosol] + Cob(I)alamin [periplasm] + H2O [cytosol] => ADP [cytosol] + Cob(I)alamin [cytosol] + H+ [cytosol] + phosphate [cytosol]. Cob(1)alamin transport via ABC system, periplasmatic (EC 3.6.3.33), no gene assigned.
- Cob(I)alamin [cytosol] => Cob(I)alamin [periplasm]. Cobalamin secretion, periplasmatic, no gene assigned.
- Cob(II)alamin [extracellular space] <=> Cob(II)alamin [periplasm]. Cob(II)alamin diffusion extracellular to periplasm, no gene assigned.
- ATP [cytosol] + Cob(II)alamin [periplasm] + H2O [cytosol] => ADP [cytosol] + Cob(II)alamin [cytosol] + H+ [cytosol] + phosphate [cytosol]. Cob(II)alamin transport via ABC system, periplasmatic, no gene assigned.
- Carbamazepine Glucuronide [extracellular space] <=> Carbamazepine Glucuronide [periplasm]. Carbamazepine Glucuronide diffusion extracellular to periplasm, no gene assigned.
- Carbamazepine Glucuronide [periplasm] + H+ [periplasm] => Carbamazepine Glucuronide [cytosol] + H+ [cytosol]. Glucuronate transport in via proton symport Carbamazepine Glucuronide, periplasmatic, no gene assigned.
- Carbamazepine [cytosol] => Carbamazepine [periplasm]. beta-glucuronidase reaction product export Carbamazepine, periplasmatic, no gene assigned.
- Carbamazepine [extracellular space] <=> Carbamazepine [periplasm]. Carbamazepine diffusion extracellular to periplasm, no gene assigned.
- ATP [cytosol] + Cadmium [cytosol] + H2O [cytosol] => ADP [cytosol] + Cadmium [periplasm] + H+ [cytosol] + phosphate [cytosol]. cadmium transport out via ABC system, periplasmatic, no gene assigned.
- Cadmium [extracellular space] <=> Cadmium [periplasm]. Cadmium diffusion extracellular to periplasm, no gene assigned.
- CD6168 Glucuronide [extracellular space] <=> CD6168 Glucuronide [periplasm]. CD6168 Glucuronide diffusion extracellular to periplasm, no gene assigned.
- CD6168 Glucuronide [periplasm] + H+ [periplasm] => CD6168 Glucuronide [cytosol] + H+ [cytosol]. Glucuronate transport in via proton symport CD6168 Glucuronide, periplasmatic, no gene assigned.
- CD6168 [cytosol] => CD6168 [periplasm]. beta-glucuronidase reaction product export CD6168, periplasmatic, no gene assigned.
- CD6168 [extracellular space] <=> CD6168 [periplasm]. CD6168 diffusion extracellular to periplasm, no gene assigned.
- cellobiose [extracellular space] <=> cellobiose [periplasm]. cellobiose diffusion extracellular to periplasm, no gene assigned.
- cellobiose [periplasm] + Phosphoenolpyruvate [cytosol] => 6-Phospho-beta-D-glucosyl-(1,4)-D-glucose [cytosol] + Pyruvate [cytosol]. cellobiose transport via PEPPyr PTS, periplasmatic, no gene assigned.
- L-cysteinylglycine [extracellular space] <=> L-cysteinylglycine [periplasm]. L-cysteinylglycine diffusion extracellular to periplasm, no gene assigned.
- ATP [cytosol] + L-cysteinylglycine [periplasm] + H2O [cytosol] => ADP [cytosol] + L-cysteinylglycine [cytosol] + H+ [cytosol] + phosphate [cytosol]. L-cysteinylglycine transport via ABC system, periplasmatic, no gene assigned.
- Chloramphenicol 3-Glucuronide [extracellular space] <=> Chloramphenicol 3-Glucuronide [periplasm]. Chloramphenicol 3-Glucuronide diffusion extracellular to periplasm, no gene assigned.
- Chloramphenicol 3-Glucuronide [periplasm] + H+ [periplasm] => Chloramphenicol 3-Glucuronide [cytosol] + H+ [cytosol]. Glucuronate transport in via proton symport Chloramphenicol 3-Glucuronide, periplasmatic, no gene assigned.
- Chloramphenicol [cytosol] => Chloramphenicol [periplasm]. beta-glucuronidase reaction product export Chloramphenicol, periplasmatic, no gene assigned.
- Chloramphenicol [extracellular space] <=> Chloramphenicol [periplasm]. Chloramphenicol diffusion extracellular to periplasm, no gene assigned.
- Cholate [extracellular space] <=> Cholate [periplasm]. Cholate diffusion extracellular to periplasm, no gene assigned.
- Cholate [periplasm] + H+ [periplasm] <=> Cholate [cytosol] + H+ [cytosol]. Bile acid transport, cholate, periplasmatic, no gene assigned.
- Choline [extracellular space] <=> Choline [periplasm]. Choline diffusion extracellular to periplasm, no gene assigned.
- Choline [periplasm] + H+ [periplasm] <=> Choline [cytosol] + H+ [cytosol]. choline transport via proton symport, reversible, periplasmatic, no gene assigned.
- Citrate [extracellular space] <=> Citrate [periplasm]. Citrate diffusion extracellular to periplasm, no gene assigned.
- Citrate [periplasm] + Succinate [cytosol] <=> Citrate [cytosol] + Succinate [periplasm]. Citrate transport via succinate antiport, periplasmatic, no gene assigned.
- 2 H+ [periplasm] + Succinate [periplasm] => 2 H+ [cytosol] + Succinate [cytosol]. succinate transport via proton symport (2 H), periplasmatic, no gene assigned.
- Succinate [cytosol] <=> Succinate [periplasm]. Succinate transport via diffusion, periplasmatic, no gene assigned.
- 3 H+ [periplasm] + Succinate [periplasm] => 3 H+ [cytosol] + Succinate [cytosol]. Succintate transport via proton symport (3 H), periplasmatic, no gene assigned.
- Succinate [extracellular space] <=> Succinate [periplasm]. Succinate diffusion extracellular to periplasm, no gene assigned.
- Carboxycelecoxib Glucuronide [extracellular space] <=> Carboxycelecoxib Glucuronide [periplasm]. Carboxycelecoxib Glucuronide diffusion extracellular to periplasm, no gene assigned.
- Carboxycelecoxib Glucuronide [periplasm] + H+ [periplasm] => Carboxycelecoxib Glucuronide [cytosol] + H+ [cytosol]. Glucuronate transport in via proton symport Carboxycelecoxib Glucuronide, periplasmatic, no gene assigned.
- Carboxycelecoxib [cytosol] => Carboxycelecoxib [periplasm]. beta-glucuronidase reaction product export Carboxycelecoxib, periplasmatic, no gene assigned.
- Carboxycelecoxib [extracellular space] <=> Carboxycelecoxib [periplasm]. Carboxycelecoxib diffusion extracellular to periplasm, no gene assigned.
- Celecoxib Glucuronide [extracellular space] <=> Celecoxib Glucuronide [periplasm]. Celecoxib Glucuronide diffusion extracellular to periplasm, no gene assigned.
- Celecoxib Glucuronide [periplasm] + H+ [periplasm] => Celecoxib Glucuronide [cytosol] + H+ [cytosol]. Glucuronate transport in via proton symport Celecoxib Glucuronide, periplasmatic, no gene assigned.
- Celecoxib [cytosol] => Celecoxib [periplasm]. beta-glucuronidase reaction product export Celecoxib, periplasmatic, no gene assigned.
- Celecoxib [extracellular space] <=> Celecoxib [periplasm]. Celecoxib diffusion extracellular to periplasm, no gene assigned.
- Clopidogrel Carboxylic Acid [cytosol] => Clopidogrel Carboxylic Acid [periplasm]. beta-glucuronidase reaction product export Clopidogrel Carboxylic Acid, periplasmatic, no gene assigned.
- Clopidogrel Carboxylic Acid [extracellular space] <=> Clopidogrel Carboxylic Acid [periplasm]. Clopidogrel Carboxylic Acid diffusion extracellular to periplasm, no gene assigned.
- Clopidogrel Acyl-Beta-D-Glucuronide [extracellular space] <=> Clopidogrel Acyl-Beta-D-Glucuronide [periplasm]. Clopidogrel Acyl-Beta-D-Glucuronide diffusion extracellular to periplasm, no gene assigned.
- Clopidogrel Acyl-Beta-D-Glucuronide [periplasm] + H+ [periplasm] => Clopidogrel Acyl-Beta-D-Glucuronide [cytosol] + H+ [cytosol]. Glucuronate transport in via proton symport Clopidogrel Acyl-Beta-D-Glucuronide, periplasmatic, no gene assigned.
- Chloride [extracellular space] <=> Chloride [periplasm]. Chloride diffusion extracellular to periplasm, no gene assigned.
- Chloride [periplasm] <=> Chloride [cytosol]. Major Facilitator(MFS) TCDB:2.A.1.14.6, periplasmatic, no gene assigned.
- CO2 [extracellular space] <=> CO2 [periplasm]. carbon dioxide diffusion extracellular to periplasm, no gene assigned.
- CO2 [periplasm] <=> CO2 [cytosol]. CO2 Transporter via Diffusion, periplasmatic, no gene assigned.
- Co2+ [extracellular space] <=> Co2+ [periplasm]. Co2+ diffusion extracellular to periplasm, no gene assigned.
- Co2+ [cytosol] <=> Co2+ [periplasm]. cobalt transport in/out via permease (no H+), periplasmatic, no gene assigned.
- L-Carnitine [extracellular space] <=> L-Carnitine [periplasm]. L-Carnitine diffusion extracellular to periplasm, no gene assigned.
- L-Carnitine [periplasm] + gamma-butyrobetaine [cytosol] <=> L-Carnitine [cytosol] + gamma-butyrobetaine [periplasm]. Carnitine/butyrobetaine antiporter, periplasmatic, no gene assigned.
- gamma-butyrobetaine [extracellular space] <=> gamma-butyrobetaine [periplasm]. gamma-butyrobetaine diffusion extracellular to periplasm, no gene assigned.
- cerivastatin-M1 [cytosol] => cerivastatin-M1 [periplasm]. beta-glucuronidase reaction product export cerivastatin-M1, periplasmatic, no gene assigned.
- cerivastatin-M1 [extracellular space] <=> cerivastatin-M1 [periplasm]. cerivastatin-M1 diffusion extracellular to periplasm, no gene assigned.
- cerivastatin-M23 [cytosol] => cerivastatin-M23 [periplasm]. beta-glucuronidase reaction product export cerivastatin-M23, periplasmatic, no gene assigned.
- cerivastatin-M23 [extracellular space] <=> cerivastatin-M23 [periplasm]. cerivastatin-M23 diffusion extracellular to periplasm, no gene assigned.
- cytosine [extracellular space] <=> cytosine [periplasm]. cytosine diffusion extracellular to periplasm, no gene assigned.
- cytosine [periplasm] + H+ [periplasm] => cytosine [cytosol] + H+ [cytosol]. cytosine transport in via proton symport, periplasmatic, no gene assigned.
- crotonobetaine [extracellular space] <=> crotonobetaine [periplasm]. crotonobetaine diffusion extracellular to periplasm, no gene assigned.
- crotonobetaine [cytosol] => crotonobetaine [periplasm]. Crotonobetaine transport, periplasmatic, no gene assigned.

Subsystem: Transport, periplasmatic